Exchange and demand reactions in Ehrlichia chaffeensis str. Jax
Subsystem of 1249652.3 (emmamglass/PATHGENN), a genome-scale metabolic model of Ehrlichia chaffeensis str. Jax. It holds 44 reactions.

Boundary reactions, extracellular, both ways: L-Valine; L-Cysteine; Pyridoxol; Ca2+; L-Methionine; Na+; BIOT; L-Leucine; PAN; Riboflavin; L-Tyrosine; Fe2+; HYXN; Co2+; Folate; L-Lysine; L-Histidine; Phosphate; K+; L-Alanine; L-Serine; Cl-; L-Tryptophan; Thyminose; L-Proline; L-Isoleucine; Mg; L-Threonine; Nicotinamide; Mn2+; L-Arginine; L-Asparagine; L-Aspartate; L-Glutamine; L-Glutamate; Glycine; L-Phenylalanine; D-Glucose.
Boundary reactions, cytosol, both ways: Nitrous oxide; H2CO3; Oxaloacetate; CO2; Acetate.
Boundary reactions, cytosol, leaves the system: Biomass.